KBase model GCF_000237085.1: Pantothenate and CoA biosynthesis
Organism: Acetivibrio clariflavus DSM 19732
11 reactions and 7 genes.
The model file names no subsystems; reactions are grouped by the subsystem or pathway that their identifiers have in BiGG, VMH, KEGG or MetaCyc, so a group may be only a fragment of its pathway.

reaction | equation | compartment | EC | gene rule | PMID
ATP:pantothenate 4'-phosphotransferase | ATP + PAN <-> ADP + H+ + 4-phosphopantothenate | cytosol | 2.7.1.33 | CLOCL_RS19730 | -
(R)-4'-Phosphopantothenate:L-cysteine ligase | CTP + L-Cysteine + 4-phosphopantothenate -> PPi + CMP + 2 H+ + (R)-4'-Phosphopantothenoyl-L-cysteine | cytosol | 6.3.2.5 | CLOCL_RS13490 | -
N-[(R)-4'-Phosphopantothenoyl]-L-cysteine carboxy-lyase | H+ + (R)-4'-Phosphopantothenoyl-L-cysteine -> CO2 + Phosphopantetheine | cytosol | 4.1.1.36 | CLOCL_RS13490 | -
ATP:pantetheine-4'-phosphate adenylyltransferase | ATP + Phosphopantetheine <-> PPi + Dephospho-CoA | cytosol | 2.7.7.3 | CLOCL_RS10905 | -
ATP:dephospho-CoA 3'-phosphotransferase | ATP + Dephospho-CoA -> ADP + CoA + H+ | cytosol | 2.7.1.24 | CLOCL_RS12925 | -
(R)-4'-Phosphopantothenate:L-cysteine ligase | ATP + L-Cysteine + 4-phosphopantothenate -> PPi + AMP + 2 H+ + (R)-4'-Phosphopantothenoyl-L-cysteine | cytosol | 6.3.2.5, 6.3.2.51 | CLOCL_RS13490 | -
(R)-Pantoate:NADP+ 2-oxidoreductase | NADP + Pantoate <-> NADPH + H+ + 2-Dehydropantoate | cytosol | 1.1.1.169 | CLOCL_RS20255 | -
5,10-Methylenetetrahydrofolate:3-methyl-2-oxobutanoate hydroxymethyltransferase | H2O + 3-Methyl-2-oxobutanoate + 5-10-Methylenetetrahydrofolate <-> Tetrahydrofolate + 2-Dehydropantoate | cytosol | 2.1.2.11 | CLOCL_RS10355 | -
2,3-Dihydroxy-3-methylbutanoate:NADP+ oxidoreductase (isomerizing) | NADPH + H+ + ALCTT <-> NADP + 2,3-Dihydroxy-isovalerate | cytosol | 1.1.1.86 | CLOCL_RS20255 | -
2,3-Dihydroxy-3-methylbutanoate hydro-lyase | 2,3-Dihydroxy-isovalerate -> H2O + 3-Methyl-2-oxobutanoate | cytosol | 4.2.1.9 | CLOCL_RS03145 | -
CoA:apo-[acyl-carrier-protein] pantetheinephosphotransferase | CoA + apo-ACP -> Adenosine 3-5-bisphosphate + ACP | cytosol | 2.7.8.-, 2.7.8.7 | - | -

Genes: CLOCL_RS13490, CLOCL_RS03145, CLOCL_RS12925, CLOCL_RS10905, CLOCL_RS19730, CLOCL_RS20255, CLOCL_RS10355